Pantothenate and CoA biosynthesis in Lacticaseibacillus paracasei subsp. paracasei Lpp125
Subsystem of Lactobacillus paracasei subsp. paracasei Lpp125 (Tjmoutinho/Lactobacillus), a genome-scale metabolic model of Lacticaseibacillus paracasei subsp. paracasei Lpp125. It holds 11 reactions and 7 genes.
The model file names no subsystems; reactions are grouped by the subsystem or pathway that their identifiers have in BiGG, VMH, KEGG or MetaCyc, so a group may be only a fragment of its pathway.

1. CoA:apo-[acyl-carrier-protein] pantetheinephosphotransferase (rxn06023_c), EC 2.7.8.-, 2.7.8.7
   CoA + apo-ACP <-> Adenosine 3-5-bisphosphate + ACP  (cytosol)
   Genes: 1256216_._3_._peg_._1119

2. ATP:pantothenate 4'-phosphotransferase (rxn12510_c), EC 2.7.1.33
   ATP + PAN <-> ADP + H+ + 4-phosphopantothenate  (cytosol)
   Genes: 1256216_._3_._peg_._195 or 1256216_._3_._peg_._195

3. (R)-4'-Phosphopantothenate:L-cysteine ligase (rxn09177_c), EC 6.3.2.5
   CTP + L-Cysteine + 4-phosphopantothenate -> PPi + CMP + 2 H+ + (R)-4'-Phosphopantothenoyl-L-cysteine  (cytosol)
   Genes: 1256216_._3_._peg_._2995

4. ATP:pantothenate 4'-phosphotransferase (rxn03047_c), EC 2.7.1.33
   ATP + N-Pantothenoylcysteine <-> ADP + H+ + (R)-4'-Phosphopantothenoyl-L-cysteine  (cytosol)
   Genes: 1256216_._3_._peg_._195

5. N-[(R)-4'-Phosphopantothenoyl]-L-cysteine carboxy-lyase (rxn02341_c), EC 4.1.1.36
   H+ + (R)-4'-Phosphopantothenoyl-L-cysteine -> CO2 + Phosphopantetheine  (cytosol)
   Genes: 1256216_._3_._peg_._2995 and 1256216_._3_._peg_._2995

6. ATP:pantetheine-4'-phosphate adenylyltransferase (rxn02175_c), EC 2.7.7.3
   ATP + Phosphopantetheine <-> PPi + Dephospho-CoA  (cytosol)
   Genes: 1256216_._3_._peg_._1639

7. ATP:dephospho-CoA 3'-phosphotransferase (rxn00100_c), EC 2.7.1.24
   ATP + Dephospho-CoA -> ADP + CoA + H+  (cytosol)
   Genes: 1256216_._3_._peg_._2871

8. ATP:pantothenate 4'-phosphotransferase (rxn02128_c), EC 2.7.1.33, 2.7.1.34
   ATP + Pantetheine <-> ADP + H+ + Phosphopantetheine  (cytosol)
   Genes: 1256216_._3_._peg_._195

9. (R)-4'-Phosphopantothenate:L-cysteine ligase (rxn12512_c), EC 6.3.2.5, 6.3.2.51
   ATP + L-Cysteine + 4-phosphopantothenate -> PPi + AMP + 2 H+ + (R)-4'-Phosphopantothenoyl-L-cysteine  (cytosol)
   Genes: 1256216_._3_._peg_._2995

10. (R)-Pantoate:NADP+ 2-oxidoreductase (rxn01790_c), EC 1.1.1.169
   NADP + Pantoate <-> NADPH + H+ + 2-Dehydropantoate  (cytosol)
   Genes: 1256216_._3_._peg_._2589 or 1256216_._3_._peg_._2589

11. 5,10-Methylenetetrahydrofolate:3-methyl-2-oxobutanoate hydroxymethyltransferase (rxn00912_c), EC 2.1.2.11
   H2O + 3-Methyl-2-oxobutanoate + 5-10-Methylenetetrahydrofolate <-> Tetrahydrofolate + 2-Dehydropantoate  (cytosol)
   Genes: 1256216_._3_._peg_._997

Genes: 1256216_._3_._peg_._2995, 1256216_._3_._peg_._2871, 1256216_._3_._peg_._1639, 1256216_._3_._peg_._1119, 1256216_._3_._peg_._195, 1256216_._3_._peg_._2589, 1256216_._3_._peg_._997